blankName (saracardoso/Metabolic_Models): Beta oxidation of di-unsaturated fatty acids (n-6) (mitochondrial)
Organism: Homo sapiens
19 reactions and 16 genes.

- FAD + linoleoyl-CoA -> FADH2 + trans,cis,cis-2,9,12-octadecatrienoyl-CoA in the mitochondria. MAR03275 (EC 1.3.8.7, 1.3.8.8, 1.3.8.9, 1.3.99.-), encoded by ACADVL or ACADL or ACADM or ACAD9. PMID 8973539, 10407780, 11356167.
- H2O + trans,cis,cis-2,9,12-octadecatrienoyl-CoA -> (3S)-3-hydroxylinoleoyl-CoA in the mitochondria. MAR03277 (EC 4.2.1.17), encoded by HADHA and EHHADH and ECHS1. PMID 9920399, 10407780, 7923814, 9568246.
- (3S)-3-hydroxylinoleoyl-CoA + NAD+ -> 3-oxolinoleoyl-CoA + H+ + NADH in the mitochondria. MAR03278 (EC 1.1.1.35, 1.1.1.211), encoded by HSD17B10 and HADHA and HADH. PMID 7846063.
- 3-oxolinoleoyl-CoA + CoA -> acetyl-CoA + cis,cis-palmito-7,10-dienoyl-CoA in the mitochondria. MAR03279 (EC 2.3.1.16, 1.1.1.211), encoded by HADHA and HADHB and ACAA2. PMID 10407780, 9920399, 7923814, 9568246.
- cis,cis-palmito-7,10-dienoyl-CoA + FAD -> FADH2 + trans,cis,cis-2,7,10-hexadecatrienoyl-CoA in the mitochondria. MAR03280 (EC 1.3.8.7, 1.3.8.8, 1.3.8.9, 1.3.99.-), encoded by ACADVL or ACADL or ACADM or ACAD9. PMID 8973539, 10407780, 11356167.
- H2O + trans,cis,cis-2,7,10-hexadecatrienoyl-CoA -> (3S)-3-hydroxy-cis,cis-palmito-7,10-dienoyl-CoA in the mitochondria. MAR03281 (EC 4.2.1.17), encoded by HADHA and EHHADH and ECHS1. PMID 9920399, 9568246, 7923814, 10407780, 7775433, 10407780.
- (3S)-3-hydroxy-cis,cis-palmito-7,10-dienoyl-CoA + NAD+ -> 3-oxo-cis,cis-7,10-hexadecadienoyl-CoA + H+ + NADH in the mitochondria. MAR03282 (EC 1.1.1.35, 1.1.1.211), encoded by HSD17B10 and HADHA and HADH. PMID 10407780, 7775433.
- 3-oxo-cis,cis-7,10-hexadecadienoyl-CoA + CoA -> acetyl-CoA + cis,cis-myristo-5,8-dienoyl-CoA in the mitochondria. MAR03283 (EC 2.3.1.16, 1.1.1.211), encoded by HADHA and HADHB and ACAA2. PMID 10407780, 9568246, 7923814, 9920399, 7775433, 10407780.
- cis,cis-myristo-5,8-dienoyl-CoA + FAD -> FADH2 + trans-2-cis,cis-5,8-tetradecatrienoyl-CoA in the mitochondria. MAR03284 (EC 1.3.8.7, 1.3.8.8, 1.3.8.9, 1.3.99.-), encoded by ACADVL or ACADL or ACADM or ACAD9. PMID 8973539, 10407780, 11356167. Closed in the default model.
- H2O + trans-2-cis,cis-5,8-tetradecatrienoyl-CoA -> 3(S)-hydroxy-(5Z,8Z)-tetradecadienoyl-CoA in the mitochondria. MAR03285 (EC 4.2.1.17), encoded by HADHA and EHHADH and ECHS1.
- 3(S)-hydroxy-(5Z,8Z)-tetradecadienoyl-CoA + NAD+ -> 3-oxo-cis,cis-5,8-tetradecadienoyl-CoA + H+ + NADH in the mitochondria. MAR03286 (EC 1.1.1.35, 1.1.1.211), encoded by HSD17B10 and HADHA and HADH.
- 3-oxo-cis,cis-5,8-tetradecadienoyl-CoA + CoA -> acetyl-CoA + cis,cis-3,6-dodecadienoyl-CoA in the mitochondria. MAR03287 (EC 2.3.1.16, 1.1.1.211), encoded by HADHA and HADHB and ACAA2.
- cis,cis-3,6-dodecadienoyl-CoA -> trans,cis-lauro-2,6-dienoyl-CoA in the mitochondria. MAR03288 (EC 5.3.3.8, 5.3.3.-), encoded by ECH1 or ECI1 or ECI2 or EHHADH. PMID 10407780.
- H2O + trans,cis-lauro-2,6-dienoyl-CoA -> (3S)-3-hydroxydodec-cis-6-enoyl-CoA in the mitochondria. MAR03290 (EC 4.2.1.17), encoded by HADHA and EHHADH and ECHS1. PMID 9920399, 10407780, 7923814, 9568246.
- (3S)-3-hydroxydodec-cis-6-enoyl-CoA + NAD+ -> 3-oxolaur-6-cis-enoyl-CoA + H+ + NADH in the mitochondria. MAR03292 (EC 1.1.1.35, 1.1.1.211), encoded by HSD17B10 and HADHA and HADH.
- 3-oxolaur-6-cis-enoyl-CoA + CoA -> 4-cis-decenoyl-CoA + acetyl-CoA in the mitochondria. MAR03293 (EC 2.3.1.16, 1.1.1.211), encoded by HADHA and HADHB and ACAA2. PMID 7923814, 9920399, 10407780, 9568246.
- 4-cis-decenoyl-CoA + FAD -> 2-trans-4-cis-decadienoyl-CoA + FADH2 in the mitochondria. MAR03294 (EC 1.3.8.7, 1.3.8.8, 1.3.8.9, 1.3.99.-), encoded by ACADVL or ACADL or ACADM or ACAD9. PMID 8973539, 10407780, 11356167. Closed in the default model.
- 2-trans-4-cis-decadienoyl-CoA + H+ + NADH -> NAD+ + trans-3-decenoyl-CoA in the mitochondria. MAR03296 (EC 1.3.1.34), encoded by DECR1 or DECR2. PMID 7775433, 11356164. Closed in the default model.
- (2E)-decenoyl-CoA <-> trans-3-decenoyl-CoA in the mitochondria. MAR03298 (EC 5.3.3.8), encoded by ECI1 or ECI2. PMID 11356164, 7775433.